Cardiolipin Biosynthesis CL(18:0/22:5(7Z,10Z,13Z,16Z,19Z)/22:5(7Z,10Z,13Z,16Z,19Z)/22:6(4Z,7Z,10Z,13Z,16Z,19Z)) (SMP0093845, PW094866)

Organism: Rattus norvegicus
Category: Metabolic

Description
Cardiolipin (CL) is an important component of the inner mitochondrial membrane where it constitutes about 20% of the total lipid composition. It is essential for the optimal function of numerous enzymes that are involved in mitochondrial energy metabolism (Wikipedia). Cardiolipin biosynthesis occurs mainly in the mitochondria, but there also exists an alternative synthesis route for CDP-diacylglycerol that takes place in the endoplasmic reticulum. This second route may supplement this pathway. All membrane-localized enzymes are coloured dark green in the image. First, dihydroxyacetone phosphate (or glycerone phosphate) from glycolysis is used by the cytosolic enzyme glycerol-3-phosphate dehydrogenase [NAD(+)] to synthesize sn-glycerol 3-phosphate. Second, the mitochondrial outer membrane enzyme glycerol-3-phosphate acyltransferase esterifies an acyl-group to the sn-1 position of sn-glycerol 3-phosphate to form 1-acyl-sn-glycerol 3-phosphate (lysophosphatidic acid or LPA). Third, the enzyme 1-acyl-sn-glycerol-3-phosphate acyltransferase converts LPA into phosphatidic acid (PA or 1,2-diacyl-sn-glycerol 3-phosphate) by esterifying an acyl-group to the sn-2 position of the glycerol backbone. PA is then transferred to the inner mitochondrial membrane to continue cardiolipin synthesis. Fourth, magnesium-dependent phosphatidate cytidylyltransferase catalyzes the conversion of PA into CDP-diacylglycerol. Fifth, CDP-diacylglycerol--glycerol-3-phosphate 3-phosphatidyltransferase synthesizes phosphatidylglycerophosphate (PGP). Sixth, phosphatidylglycerophosphatase and protein-tyrosine phosphatase dephosphorylates PGP to form phosphatidylglycerol (PG). Last, cardiolipin synthase catalyzes the synthesis of cardiolipin by transferring a phosphatidyl group from a second CDP-diacylglycerol to PG. It requires a divalent metal cation cofactor.

Reactions and transport
1. NADH + Dihydroxyacetone phosphate + Hydrogen Ion => NAD + Glycerol 3-phosphate; enzyme: Glycerol-3-phosphate dehydrogenase [NAD(+)], cytoplasmic (Gpd1l)
2. Stearoyl-CoA + Glycerol 3-phosphate => Coenzyme A + LPA(18:0/0:0); enzyme: Glycerol-3-phosphate acyltransferase 2, mitochondrial (Gpat2)
3. Clupanodonoyl-CoA + LPA(18:0/0:0) => Coenzyme A + PA(18:0/22:5(7Z,10Z,13Z,16Z,19Z)); enzyme: 1-acylglycerol-3-phosphate O-acyltransferase 1
4. Transport: PA(18:0/22:5(7Z,10Z,13Z,16Z,19Z)) [Mitochondrial Outer Membrane] => PA(18:0/22:5(7Z,10Z,13Z,16Z,19Z)) [Mitochondrial Inner Membrane]
5. PA(18:0/22:5(7Z,10Z,13Z,16Z,19Z)) + Cytidine triphosphate => CDP-DG(18:0/22:5(7Z,10Z,13Z,16Z,19Z)) + Pyrophosphate; enzyme: Phosphatidate cytidylyltransferase (Cds2); EC 2.7.7.41
6. CDP-DG(18:0/22:5(7Z,10Z,13Z,16Z,19Z)) + Glycerol 3-phosphate => Cytidine monophosphate + PGP(18:0/22:5(7Z,10Z,13Z,16Z,19Z)); enzyme: CDP-diacylglycerol--glycerol-3-phosphate 3-phosphatidyltransferase (Pgs1); EC 2.7.8.5
7. Water + PGP(18:0/22:5(7Z,10Z,13Z,16Z,19Z)) => PG(18:0/22:5(7Z,10Z,13Z,16Z,19Z)) + Phosphate; enzyme: Phosphatidylglycerophosphatase and protein-tyrosine phosphatase 1 (Ptpmt1)
8. PG(18:0/22:5(7Z,10Z,13Z,16Z,19Z)) + CDP-DG(22:5(7Z,10Z,13Z,16Z,19Z)/22:6(4Z,7Z,10Z,13Z,16Z,19Z)) => Cytidine monophosphate + CL(18:0/22:5(7Z,10Z,13Z,16Z,19Z)/22:5(7Z,10Z,13Z,16Z,19Z)/22:6(4Z,7Z,10Z,13Z,16Z,19Z)); enzyme: Cardiolipin synthase (CMP-forming) (Crls1)

Linked pathways
Glycolysis via Dihydroxyacetone phosphate

Proteins
Phosphatidate cytidylyltransferase (Cds2, G3V8W2); Phosphatidylglycerophosphatase and protein-tyrosine phosphatase 1 (Ptpmt1, G3V7B6); CDP-diacylglycerol--glycerol-3-phosphate 3-phosphatidyltransferase (Pgs1, D4A5W8); Cardiolipin synthase (CMP-forming) (Crls1, Q5U2V5); Glycerol-3-phosphate dehydrogenase [NAD(+)] (Gpd1l, D3ZAP9); Glycerol-3-phosphate acyltransferase 2, mitochondrial (Gpat2, D3ZI76); 1-acylglycerol-3-phosphate O-acyltransferase 1

Metabolites
CDP-DG(18:0/22:5(7Z,10Z,13Z,16Z,19Z)); CDP-DG(22:5(7Z,10Z,13Z,16Z,19Z)/22:6(4Z,7Z,10Z,13Z,16Z,19Z)); CL(18:0/22:5(7Z,10Z,13Z,16Z,19Z)/22:5(7Z,10Z,13Z,16Z,19Z)/22:6(4Z,7Z,10Z,13Z,16Z,19Z)); Clupanodonoyl-CoA; Coenzyme A; Cytidine monophosphate; Cytidine triphosphate; Dihydroxyacetone phosphate; Glycerol 3-phosphate; Hydrogen Ion; LPA(18:0/0:0); NAD; NADH; PA(18:0/22:5(7Z,10Z,13Z,16Z,19Z)); PG(18:0/22:5(7Z,10Z,13Z,16Z,19Z)); PGP(18:0/22:5(7Z,10Z,13Z,16Z,19Z)); Phosphate; Pyrophosphate; Stearoyl-CoA; Water